Reactions with no subsystem in an organism or community that the file does not name
Subsystem of Brevinema_sp_NWS_MAG_00002_testmultiplegenomes (TheMEMOLab/SalmonMicrobialGenomeAtlas_SMGA), a genome-scale metabolic model of an organism or community that the file does not name. It holds 6 reactions and 2 genes.

1. ATP synthase (four protons for one ATP)
   ADP [cytosol] + 4 proton [extracellular space] + hydrogenphosphate [cytosol] -> ATP [cytosol] + Water [cytosol] + 3 proton [cytosol]

2. Fe2 NAD oxidoreductase
   2 Fe2+ + proton + Nicotinamide adenine dinucleotide <-> 2 Fe3+ + Nicotinamide adenine dinucleotide - reduced  (cytosol)

3. bio1
   0.00280616 10-Formyltetrahydrofolate + 0.00280616 2-Demethylmenaquinone 8 + 0.00280616 5-Methyltetrahydrofolate + 0.00280616 acyl carrier protein + 0.0250106 Peptidoglycan polymer (n subunits) + 0.00280616 Adenosylcobalamin + 0.427934 L-alanine + 0.00280616 S-Adenosyl-L-methionine + 0.246697 L-arginine + 0.200831 L-asparagine + 0.200831 L-aspartate + 40.1102 ATP + 0.00280616 Biotin + 0.00280616 calcium(2+) + 0.00280616 Chloride + 0.0311453 cardiolipin (tetraoctadecanoyl, n-C18:0) + 0.00280616 Coenzyme A + 0.00280616 Co2+ + 0.0250106 core oligosaccharide lipid A + 0.0841036 CTP + 0.00280616 Cu2+ + 0.0761465 L-cysteine + 0.0225939 dATP + 0.0094542 dCTP + 0.0094542 dGTP + DNA replication + 0.0225939 dTTP + 0.00280616 Flavin adenine dinucleotide oxidized + 0.00280616 Fe2+ + 0.00280616 Fe3+ + 0.00280616 FMN + 0.219088 L-glutamine + 0.219088 L-glutamate + 0.50987 Glycine + 0.00280616 Reduced glutathione + 0.135407 GTP + 35.5403 Water + 0.0792636 L-histidine + 0.241799 L-isoleucine + 0.00280616 potassium + 0.375389 L-leucine + 0.285438 L-lysine + 0.127801 L-methionine + 0.00280616 magnesium + 0.00280616 Mn2+ + 0.00280616 Menaquinone 8 + 0.00280616 Nicotinamide adenine dinucleotide + 0.00280616 Nicotinamide adenine dinucleotide phosphate + 0.0311453 phosphatidylethanolamine (dioctadecanoyl, n-C18:0) + 0.0311453 Phosphatidylglycerol (dioctadecanoyl, n-C18:0) + 0.154519 L-phenylalanine + 0.00280616 Protoheme + 0.184355 L-proline + Protein biosynthesis + 0.00280616 Putrescine + 0.00280616 Pyridoxal 5-phosphate + 0.00280616 Ubiquinone-8 + 0.00280616 Riboflavin + RNA transcription + 0.179456 L-serine + 0.00280616 Siroheme + 0.00280616 sulfate + 0.00280616 Spermidine + 0.00280616 5,6,7,8-Tetrahydrofolate + 0.00280616 Thiamine diphosphate + 0.211073 L-threonine + 0.0472019 L-tryptophan + 0.120677 L-tyrosine + 0.00280616 UDP-N-acetyl-alpha-D-glucosamine(2-) + 0.0250106 Undecaprenyl diphosphate + 0.0908319 UTP + 0.352233 L-valine + 0.00280616 Zinc -> 0.0250106 Peptidoglycan polymer (n-1 subunits) + 40 ADP + 0.00280616 apoprotein + Produced biomass + 0.00280616 Cobinamide + 0.00280616 5,6-Dimethylbenzimidazole + 40 proton + 39.9972 hydrogenphosphate + 0.484614 Diphosphate  (cytosol)

4. NADH dehydrogenase (menaquinone-8 & 0 protons)
   proton + Menaquinone 8 + Nicotinamide adenine dinucleotide - reduced -> Menaquinol 8 + Nicotinamide adenine dinucleotide  (cytosol)
   Genes: Brevinema_sp._NWS_MAG_00002__testmultiplegenomes.RAST.CDS.469 or Brevinema_sp._NWS_MAG_00002__testmultiplegenomes.RAST.CDS.454

5. NADH dehydrogenase (ubiquinone-8 )
   proton + Nicotinamide adenine dinucleotide - reduced + Ubiquinone-8 -> Nicotinamide adenine dinucleotide + Ubiquinol-8  (cytosol)
   Genes: Brevinema_sp._NWS_MAG_00002__testmultiplegenomes.RAST.CDS.469 or Brevinema_sp._NWS_MAG_00002__testmultiplegenomes.RAST.CDS.454

6. NADH dehydrogenase (demethylmenaquinone-8 & 0 protons)
   2-Demethylmenaquinone 8 + proton + Nicotinamide adenine dinucleotide - reduced -> 2-Demethylmenaquinol 8 + Nicotinamide adenine dinucleotide  (cytosol)
   Genes: Brevinema_sp._NWS_MAG_00002__testmultiplegenomes.RAST.CDS.469 or Brevinema_sp._NWS_MAG_00002__testmultiplegenomes.RAST.CDS.454